Pathway: Ether lipid metabolism - Mycobacterium tuberculosis variant bovis BCG ATCC 35743
KEGG pathway mbx00565
Organism: Mycobacterium tuberculosis variant bovis BCG ATCC 35743 (Prokaryotes > Bacteria > Actinomycetota > Mycobacterium)
Derived from the reference map by orthology, which does not show that the pathway is active here.
Only part of this genome's gene assignments is listed here.
Class: Metabolism > Lipid metabolism

Reactions:
O-1-Alk-1-enyl-2-acyl-sn-glycero-3-phosphoethanolamine => 1-Alkenyl-2-acylglycerol. O-1-Alk-1-enyl-2-acyl-sn-glycero-3-phosphoethanolamine + H2O <=> 1-Alkenyl-2-acylglycerol + Ethanolamine phosphate (R07381, EC 3.1.4.3). Catalysed by phospholipase C: BCGT_1572.
Acylglycerone phosphate => O-Alkylglycerone phosphate. Acylglycerone phosphate + Long-chain alcohol <=> O-Alkylglycerone phosphate + Long-chain acid anion (R04311, EC 2.5.1.26). Catalysed by alkyldihydroxyacetonephosphate synthase: BCGT_2074, BCGT_2959.
